Metabolite Repair in an organism or community that the file does not name
Subsystem of SRR9274579.asm1 (Gibbons-Lab/2021_microbiome_course_data), a genome-scale metabolic model of an organism or community that the file does not name. It holds 8 reactions and 2 genes.
The model file names no subsystems; reactions are grouped by the subsystem or pathway that their identifiers have in BiGG, VMH, KEGG or MetaCyc, so a group may be only a fragment of its pathway.

- H2O + NADH → (R)-NADHX in the cytosol. NADH hydratase, encoded by k141_1188_198 (can also be spontaneous).
- Adenosine 5'-(3-{5-[(2S)-5-carbamoyl-2-hydroxy-3,4-dihydropyridin-1-yl]-5-deoxy-?-D-ribofuranosyl} dihydrogen diphosphate) ⇌ (R)-NADHX in the cytosol. NADHX epimerase, encoded by k141_729_34.
- H2O + NADH → Adenosine 5'-(3-{5-[(2S)-5-carbamoyl-2-hydroxy-3,4-dihydropyridin-1-yl]-5-deoxy-?-D-ribofuranosyl} dihydrogen diphosphate) in the cytosol. NADH hydratase, encoded by k141_1188_198 (can also be spontaneous).
- ADP + Adenosine 5'-(3-{5-[(2S)-5-carbamoyl-2-hydroxy-3,4-dihydropyridin-1-yl]-5-deoxy-?-D-ribofuranosyl} dihydrogen diphosphate) → AMP + H+ + NADH + Phosphate in the cytosol. NADHX dehydratase, encoded by k141_729_34.
- H2O + NADPH → (R)-NADPHX in the cytosol. NADPH hydratase, encoded by k141_1188_198 (can also be spontaneous).
- (R)-NADPHX ⇌ (S)-NADPHX in the cytosol. NADPHX epimerase, encoded by k141_729_34.
- ADP + (S)-NADPHX → AMP + H+ + NADPH + Phosphate in the cytosol. NADPHX dehydratase, encoded by k141_729_34.
- H2O + NADPH → (S)-NADPHX in the cytosol. NADPH hydratase, encoded by k141_1188_198 (can also be spontaneous).